AGORA2 Streptococcus mitis SK569: Alanine and aspartate metabolism
Organism: Streptococcus mitis SK569
8 reactions and 9 genes.

1. L-alanine dehydrogenase (ALAD_L), EC 1.4.1.1
   L-alanine + H2O + NAD+ → H+ + NADH + Ammonium + Pyruvate  (cytosol)
   Genes: 1035187.4.363.peg

2. Alanine Racemase (ALAR), EC 5.1.1.1
   L-alanine ⇌ D-alanine  (cytosol)
   Genes: 1035187.4.763.peg
   Rhea 20252; KEGG R00401; MetaNetX MNXR95693

3. D-alanine--D-alanine ligase (EC 6.3.2.4) (ALAALA)
   2 D-alanine + ATP → ADP + D-Alanyl-D-alanine + H+ + phosphate  (cytosol)
   MetaNetX MNXR614

4. Argininosuccinate Lyase (ARGSL), EC 4.3.2.1
   N(omega)-(L-Arginino)succinate ⇌ L-arginine + Fumarate  (cytosol)
   Genes: 1035187.4.446_25.peg
   Rhea 24023; KEGG R01086; MetaNetX MNXR95948

5. N-Acetyl-L-Aspartate Amidohydrolase (NACASPAH), EC 3.5.1.15
   N-acetyl-L-aspartate(2-) + H2O → Acetate + L-aspartate  (cytosol)
   Genes: HMPREF9959_RS07265
   MetaNetX MNXR101806

6. asparagine synthetase (ASNS2), EC 6.3.1.1
   L-aspartate + ATP + Ammonium → AMP + L-asparagine + H+ + Diphosphate  (cytosol)
   Genes: 1035187.4.1629.peg
   MetaNetX MNXR81756

7. L-Asparagine Amidohydrolase / Cyanoamino Acid Metabolism / Nitrogen Metabolism Ec:3.5.1.1 Ec:3.5.1.38 (r0127)
   L-asparagine + H2O → L-aspartate + Ammonium  (cytosol)
   Genes: 1035187.4.1655_15.peg or 1035187.4.281_15.peg
   MetaNetX MNXR81754

8. Aspartate Transaminase (ASPTA), EC 2.6.1.1
   2-Oxoglutarate + L-aspartate ⇌ L-glutamate + Oxaloacetate  (cytosol)
   Genes: 1035187.4.118.peg or 1035187.4.136.peg
   Rhea 21827; KEGG R00355; MetaNetX MNXR96079